A KEGG organism pathway
Organism: Macrococcoides canis (Prokaryotes > Bacteria > Bacilli > Macrococcoides)
The steps and any description are KEGG's general ones. This genome's genes are matched to them by orthology.

Reaction sequence 1
Step 1: Oxaloacetate + Acetyl-CoA => Citrate. Citrate + CoA <=> Acetyl-CoA + H2O + Oxaloacetate (R00351, EC 2.3.3.1, 2.3.3.5). Catalysed by citrate synthase: citZ (MCCS_17760).
Step 2: Citrate => Isocitrate. Citrate <=> cis-Aconitate + H2O (R01325, EC 4.2.1.3). Catalysed by aconitate hydratase: acnA (MCCS_11800). Then: Isocitrate <=> cis-Aconitate + H2O (R01900, EC 4.2.1.3). Catalysed by aconitate hydratase: acnA. Alternatively: Citrate <=> Isocitrate (R01324, EC 4.2.1.3). Catalysed by aconitate hydratase: acnA.
Step 3: Isocitrate => 2-Oxoglutarate. Isocitrate + NADP+ <=> Oxalosuccinate + NADPH + H+ (R01899, EC 1.1.1.42). Catalysed by isocitrate dehydrogenase: icd (MCCS_17750). Then: Oxalosuccinate <=> 2-Oxoglutarate + CO2 (R00268, EC 1.1.1.42). Catalysed by isocitrate dehydrogenase: icd. Alternatively: Isocitrate + NADP+ <=> 2-Oxoglutarate + CO2 + NADPH + H+ (R00267, EC 1.1.1.42). Catalysed by isocitrate dehydrogenase: icd.

Further reactions
* Pyruvate => (S)-2-Acetolactate. (S)-2-Acetolactate + CO2 <=> 2 Pyruvate (R00226, EC 2.2.1.6). Catalysed by acetolactate synthase I/II/III large subunit: alsS (MCCS_00110).
* 3-Methyl-2-oxobutanoic acid <=> L-Valine. L-Valine + 2-Oxoglutarate <=> 3-Methyl-2-oxobutanoic acid + L-Glutamate (R01214, EC 2.6.1.42). Catalysed by branched-chain amino acid aminotransferase: ilvE (MCCS_24020).
* 2-Oxobutanoate => (S)-2-Aceto-2-hydroxybutanoate. Pyruvate + 2-Oxobutanoate <=> (S)-2-Aceto-2-hydroxybutanoate + CO2 (R08648, EC 2.2.1.6). Catalysed by acetolactate synthase I/II/III large subunit: alsS.
* (S)-3-Methyl-2-oxopentanoic acid <=> L-Isoleucine. L-Isoleucine + 2-Oxoglutarate <=> (S)-3-Methyl-2-oxopentanoic acid + L-Glutamate (R02199, EC 2.6.1.42). Catalysed by branched-chain amino acid aminotransferase: ilvE.
* L-Aspartate => 4-Phospho-L-aspartate. ATP + L-Aspartate <=> ADP + 4-Phospho-L-aspartate (R00480, EC 2.7.2.4). Catalysed by aspartate kinase: yclM (MCCS_11430), lysC (MCCS_12280).
* 4-Phospho-L-aspartate => L-Aspartate 4-semialdehyde. L-Aspartate 4-semialdehyde + Orthophosphate + NADP+ <=> 4-Phospho-L-aspartate + NADPH + H+ (R02291, EC 1.2.1.11). Catalysed by aspartate-semialdehyde dehydrogenase: asd (MCCS_12290).
* 2-Oxoglutarate => Succinyl-CoA. 2 Reduced ferredoxin + Succinyl-CoA + CO2 + 2 H+ <=> 2 Oxidized ferredoxin + 2-Oxoglutarate + CoA (R01197, EC 1.2.7.11, 1.2.7.3). Catalysed by 2-oxoglutarate/2-oxoacid ferredoxin oxidoreductase subunit alpha: korA (MCCS_11150); 2-oxoglutarate/2-oxoacid ferredoxin oxidoreductase subunit beta: korB (MCCS_11160).
* 2-Oxoglutarate => Succinyl-CoA. 2-Oxoglutarate + CoA + NAD+ <=> Succinyl-CoA + CO2 + NADH + H+ (R08549, EC 1.2.1.105). Catalysed by 2-oxoglutarate dehydrogenase E1 component: odhA_1 (MCCS_12470); dihydrolipoyl dehydrogenase: pdhD (MCCS_09370); 2-oxoglutarate dehydrogenase E2 component (dihydrolipoamide succinyltransferase): odhB (MCCS_12460).
* 2-Oxoadipate => Glutaryl-CoA. 2-Oxoadipate + CoA + NAD+ <=> Glutaryl-CoA + CO2 + NADH + H+ (R01933, EC 1.2.1.-). Catalysed by dihydrolipoyl dehydrogenase: pdhD; 2-oxoglutarate dehydrogenase E2 component (dihydrolipoamide succinyltransferase): odhB.
* Pyruvate => Acetyl-CoA. Pyruvate + CoA + NAD+ <=> Acetyl-CoA + CO2 + NADH + H+ (R00209, EC 1.2.1.104). Catalysed by pyruvate dehydrogenase E1 component subunit alpha: pdhA (MCCS_09340); pyruvate dehydrogenase E1 component subunit beta: pdhB (MCCS_09350); dihydrolipoyl dehydrogenase: pdhD; pyruvate dehydrogenase E2 component (dihydrolipoyllysine-residue acetyltransferase): pdhC (MCCS_09360).
* Pyruvate => Acetyl-CoA. 2 Reduced ferredoxin + Acetyl-CoA + CO2 + 2 H+ <=> 2 Oxidized ferredoxin + Pyruvate + CoA (R01196, EC 1.2.7.11). Catalysed by 2-oxoglutarate/2-oxoacid ferredoxin oxidoreductase subunit alpha: korA; 2-oxoglutarate/2-oxoacid ferredoxin oxidoreductase subunit beta: korB.
* (S)-2-Acetolactate => (R)-Acetoin. (S)-2-Acetolactate <=> (R)-Acetoin + CO2 (R02948, EC 4.1.1.5). Catalysed by acetolactate decarboxylase: alsD (MCCS_00120).
* 3-Methyl-2-oxobutanoic acid => 2-Methylpropanoyl-CoA. 3-Methyl-2-oxobutanoic acid + CoA + NAD+ <=> 2-Methylpropanoyl-CoA + CO2 + NADH + H+ (R01210, EC 1.2.1.25). Catalysed by dihydrolipoyl dehydrogenase: pdhD.
* 2-Oxobutanoate <=> (S)-2-Aminobutanoate. (S)-2-Aminobutanoate + 2-Oxoglutarate <=> 2-Oxobutanoate + L-Glutamate (R10991, EC 2.6.1.42). Catalysed by branched-chain amino acid aminotransferase: ilvE.
* (S)-3-Methyl-2-oxopentanoic acid => (S)-2-Methylbutanoyl-CoA. (S)-3-Methyl-2-oxopentanoic acid + CoA + NAD+ <=> (S)-2-Methylbutanoyl-CoA + CO2 + NADH + H+ (R03171, EC 1.2.1.25). Catalysed by dihydrolipoyl dehydrogenase: pdhD.
* 4-Methyl-2-oxopentanoate <=> L-Leucine. L-Leucine + 2-Oxoglutarate <=> 4-Methyl-2-oxopentanoate + L-Glutamate (R01090, EC 2.6.1.42). Catalysed by branched-chain amino acid aminotransferase: ilvE.
* 4-Methyl-2-oxopentanoate => 3-Methylbutanoyl-CoA. 4-Methyl-2-oxopentanoate + CoA + NAD+ <=> 3-Methylbutanoyl-CoA + CO2 + NADH + H+ (R01651, EC 1.2.1.25). Catalysed by dihydrolipoyl dehydrogenase: pdhD.
* Links 2-Oxo-5-methylthiopentanoic acid and Homomethionine. 2-Oxo-5-methylthiopentanoic acid + L-Amino acid <=> Homomethionine + 2-Oxo acid (R08622, EC 2.6.1.-). Catalysed by branched-chain amino acid aminotransferase: ilvE.
* Links 2-Oxo-6-methylthiohexanoic acid and Dihomomethionine. 2-Oxo-6-methylthiohexanoic acid + L-Amino acid <=> Dihomomethionine + 2-Oxo acid (R08626, EC 2.6.1.-). Catalysed by branched-chain amino acid aminotransferase: ilvE.

Name of this pathway: 2-Oxocarboxylic acid metabolism - Macrococcoides canis
KEGG pathway mcak01210
Class: Pathway map

Modules complete in this genome
* Citrate cycle, first carbon oxidation, oxaloacetate => 2-oxoglutarate (M00010)
* Citrate cycle, second carbon oxidation, 2-oxoglutarate => oxaloacetate (M00011)
* Pyruvate oxidation, pyruvate => acetyl-CoA (M00307)
